One subsystem of AGORA2 Staphylococcus aureus M1199, a genome-scale metabolic model of Staphylococcus aureus M1199, version 2.01: 7 reactions and 4 genes.

reaction | equation | compartment | EC | gene rule | PMID
5-aminosalicylic acid acetylation | 5-Aminosalicylic Acid (Mesalamine) [extracellular space] + Acetyl-CoA [cytosol] => N-Acetyl-5-Aminosalicylic Acid [extracellular space] + CoA [cytosol] | several | - | 1158475.3.1077_49.peg | -
Glycerone Phosphate Phosphohydrolase (Fostamatinib) | O2 [extracellular space] + R788 (Fostamatinib) [extracellular space] => CO2 [extracellular space] + H+ [cytosol] + phosphate [cytosol] + R406 [extracellular space] | several | - | 1158475.3.1006.peg | -
Chloramphenicol Microbiota nitroreduction | Chloramphenicol + H+ + NADPH <=> H2O + NADP+ + Nitrosochloramphenicol | cytosol | - | 1158475.3.901.peg | -
Clonazepam Microbiota nitroreduction | Clonazepam + 3 H+ + 3 NADPH <=> 7-Aminoclonazepam + 2 H2O + 3 NADP+ | cytosol | - | 1158475.3.901.peg | -
Cytidine Deaminase (Gemcitabine) | Gemcitabine + H2O + H+ => 2,2-Difluorodeoxyuridine + Ammonium | cytosol | - | 1158475.3.2628.peg | -
5-aminosalicylic acid acetylation | Acetyl-CoA [cytosol] + Isoniazid [extracellular space] <=> N-Acetylisoniazid [extracellular space] + CoA [cytosol] | several | - | 1158475.3.1077_49.peg | -
Nitrazepam Microbiota nitroreduction | 3 H+ + 3 NADPH + Nitrazepam, Benzalin, Neozepam <=> 7-Amino Nitrozepam + 2 H2O + 3 NADP+ | cytosol | - | 1158475.3.901.peg | -

Subsystem: Drug metabolism